A_muciniphila_BAA835 (cumbof/muODE): dTDP-D-desosamine biosynthesis
Organism: an organism or community that the file does not name
3 reactions and 2 genes.

1. dTTP:alpha-D-glucose-1-phosphate thymidylyltransferase (rxn01675_c0), EC 2.7.7.24
   Glucose-1-phosphate + TTP ⇌ PPi + dTDPglucose  (cytosol)
   Genes: NC_010655_1_209

2. dTDPglucose 4,6-hydro-lyase (rxn01997_c0), EC 4.2.1.46
   dTDPglucose → H2O + dTDP-4-oxo-6-deoxy-D-glucose  (cytosol)
   Genes: NC_010655_1_210

3. dTDP-4-amino-4,6-dideoxy-D-galactose:2-oxoglutarate aminotransferase (rxn03066_c0), EC 2.6.1.59
   2-Oxoglutarate + dTDP-4-amino-4,6-dideoxy-D-galactose ⇌ L-Glutamate + dTDP-4-oxo-6-deoxy-D-glucose  (cytosol)